Biosynthesis of secondary metabolites in Saccharomyces cerevisiae S288C (part 5 of 8)
Subsystem of ecYeastGEM_Std (SysBioChalmers/workshops), a genome-scale metabolic model of Saccharomyces cerevisiae S288C. It holds 1125 reactions and 293 genes.

639. phosphatidyl-N,N-dimethylethanolamine methyltransferase (1-16:1, 2-16:1), ER membrane (No1) (r_2505No1)
   S-adenosyl-L-methionine [endoplasmic reticulum membrane] + phosphatidyl-N,N-dimethylethanolamine (1-16:1, 2-16:1) [endoplasmic reticulum membrane] + 9.7012e-06 prot_P05375 [cytoplasm] => H+ [endoplasmic reticulum membrane] + S-adenosyl-L-homocysteine [endoplasmic reticulum membrane] + phosphatidylcholine (1-16:1, 2-16:1) [endoplasmic reticulum membrane]
   Genes: OPI3 [YJR073C]

640. PE methyltransferase (1-16:1, 2-16:1), ER membrane (No2) (r_2489No2)
   9.7012e-06 prot_P05375 [cytoplasm] + pmet_r_2489 [endoplasmic reticulum membrane] => H+ [endoplasmic reticulum membrane] + S-adenosyl-L-homocysteine [endoplasmic reticulum membrane] + phosphatidyl-N-methylethanolamine (1-16:1, 2-16:1) [endoplasmic reticulum membrane]
   Genes: OPI3 [YJR073C]

641. cholinephosphotransferase (1-16:1, 2-16:1), ER membrane (arm) (arm_r_2529)
   diglyceride (1-16:1, 2-16:1) + CDP-choline => pmet_r_2529  (endoplasmic reticulum membrane)
   Genes: EPT1 [YHR123W] or CPT1 [YNL130C]

642. cholinephosphotransferase (1-16:1, 2-16:1), ER membrane (No1) (r_2529No1)
   0.0046975 prot_P22140 [cytoplasm] + pmet_r_2529 [endoplasmic reticulum membrane] => H+ [endoplasmic reticulum membrane] + CMP [endoplasmic reticulum membrane] + phosphatidylcholine (1-16:1, 2-16:1) [endoplasmic reticulum membrane]
   Genes: EPT1 [YHR123W]

643. cholinephosphotransferase (1-16:1, 2-16:1), ER membrane (No2) (r_2529No2)
   0.99562 prot_P17898 [cytoplasm] + pmet_r_2529 [endoplasmic reticulum membrane] => H+ [endoplasmic reticulum membrane] + CMP [endoplasmic reticulum membrane] + phosphatidylcholine (1-16:1, 2-16:1) [endoplasmic reticulum membrane]
   Genes: CPT1 [YNL130C]

644. CDP-diacylglycerol synthase (1-18:1, 2-16:1), ER membrane (No1) (r_2435No1)
   H+ [endoplasmic reticulum membrane] + phosphatidate (1-18:1, 2-16:1) [endoplasmic reticulum membrane] + CTP [endoplasmic reticulum membrane] + 3.1141e-05 prot_P38221 [cytoplasm] => diphosphate [endoplasmic reticulum membrane] + CDP-diacylglycerol (1-18:1, 2-16:1) [endoplasmic reticulum membrane]
   Genes: CDS1 [YBR029C]

645. PS synthase (1-18:1, 2-16:1), ER membrane (No1) (r_2449No1)
   CDP-diacylglycerol (1-18:1, 2-16:1) [endoplasmic reticulum membrane] + L-serine [endoplasmic reticulum membrane] + 8.547e-07 prot_P08456 [cytoplasm] => H+ [endoplasmic reticulum membrane] + CMP [endoplasmic reticulum membrane] + phosphatidyl-L-serine (1-18:1, 2-16:1) [endoplasmic reticulum membrane]
   Genes: CHO1 [YER026C]

646. CDP-diacylglycerol synthase (1-18:1, 2-16:1), ER membrane (reversible) (No1) (r_2435_REVNo1)
   diphosphate [endoplasmic reticulum membrane] + CDP-diacylglycerol (1-18:1, 2-16:1) [endoplasmic reticulum membrane] + 3.1141e-05 prot_P38221 [cytoplasm] => H+ [endoplasmic reticulum membrane] + phosphatidate (1-18:1, 2-16:1) [endoplasmic reticulum membrane] + CTP [endoplasmic reticulum membrane]
   Genes: CDS1 [YBR029C]

647. PA phosphatase (1-18:1, 2-16:1), ER membrane (No1) (r_2350No1)
   H2O [endoplasmic reticulum membrane] + phosphatidate (1-18:1, 2-16:1) [endoplasmic reticulum membrane] + 2.4002e-05 prot_P32567 [cytoplasm] => phosphate [endoplasmic reticulum membrane] + diglyceride (1-18:1, 2-16:1) [endoplasmic reticulum membrane]
   Genes: PAH1 [YMR165C]

648. DAG kinase (1-18:1, 2-16:1), ER membrane (No1) (r_2515No1)
   diglyceride (1-18:1, 2-16:1) [endoplasmic reticulum membrane] + CTP [endoplasmic reticulum membrane] + 1.3889e-05 prot_Q12382 [cytoplasm] => H+ [endoplasmic reticulum membrane] + phosphatidate (1-18:1, 2-16:1) [endoplasmic reticulum membrane] + CDP [endoplasmic reticulum membrane]
   Genes: DGK1 [YOR311C]

649. ethanolaminephosphotransferase (1-18:1, 2-16:1), ER membrane (No1) (r_2523No1)
   diglyceride (1-18:1, 2-16:1) [endoplasmic reticulum membrane] + CDP-ethanolamine [endoplasmic reticulum membrane] + 0.0046975 prot_P22140 [cytoplasm] => H+ [endoplasmic reticulum membrane] + CMP [endoplasmic reticulum membrane] + phosphatidylethanolamine (1-18:1, 2-16:1) [endoplasmic reticulum membrane]
   Genes: EPT1 [YHR123W]

650. PE methyltransferase (1-18:1, 2-16:1), ER membrane (arm) (arm_r_2491)
   S-adenosyl-L-methionine + phosphatidylethanolamine (1-18:1, 2-16:1) => pmet_r_2491  (endoplasmic reticulum membrane)
   Genes: CHO2 [YGR157W] or OPI3 [YJR073C]

651. PE methyltransferase (1-18:1, 2-16:1), ER membrane (No1) (r_2491No1)
   9.7012e-06 prot_P05374 [cytoplasm] + pmet_r_2491 [endoplasmic reticulum membrane] => H+ [endoplasmic reticulum membrane] + S-adenosyl-L-homocysteine [endoplasmic reticulum membrane] + phosphatidyl-N-methylethanolamine (1-18:1, 2-16:1) [endoplasmic reticulum membrane]
   Genes: CHO2 [YGR157W]

652. phosphatidyl-N-methylethanolamine methyltransferase (1-18:1, 2-16:1), ER membrane (No1) (r_2499No1)
   S-adenosyl-L-methionine [endoplasmic reticulum membrane] + phosphatidyl-N-methylethanolamine (1-18:1, 2-16:1) [endoplasmic reticulum membrane] + 9.7012e-06 prot_P05375 [cytoplasm] => H+ [endoplasmic reticulum membrane] + S-adenosyl-L-homocysteine [endoplasmic reticulum membrane] + phosphatidyl-N,N-dimethylethanolamine (1-18:1, 2-16:1) [endoplasmic reticulum membrane]
   Genes: OPI3 [YJR073C]

653. phosphatidyl-N,N-dimethylethanolamine methyltransferase (1-18:1, 2-16:1), ER membrane (No1) (r_2507No1)
   S-adenosyl-L-methionine [endoplasmic reticulum membrane] + phosphatidyl-N,N-dimethylethanolamine (1-18:1, 2-16:1) [endoplasmic reticulum membrane] + 9.7012e-06 prot_P05375 [cytoplasm] => H+ [endoplasmic reticulum membrane] + S-adenosyl-L-homocysteine [endoplasmic reticulum membrane] + phosphatidylcholine (1-18:1, 2-16:1) [endoplasmic reticulum membrane]
   Genes: OPI3 [YJR073C]

654. PE methyltransferase (1-18:1, 2-16:1), ER membrane (No2) (r_2491No2)
   9.7012e-06 prot_P05375 [cytoplasm] + pmet_r_2491 [endoplasmic reticulum membrane] => H+ [endoplasmic reticulum membrane] + S-adenosyl-L-homocysteine [endoplasmic reticulum membrane] + phosphatidyl-N-methylethanolamine (1-18:1, 2-16:1) [endoplasmic reticulum membrane]
   Genes: OPI3 [YJR073C]

655. cholinephosphotransferase (1-18:1, 2-16:1), ER membrane (arm) (arm_r_2531)
   diglyceride (1-18:1, 2-16:1) + CDP-choline => pmet_r_2531  (endoplasmic reticulum membrane)
   Genes: EPT1 [YHR123W] or CPT1 [YNL130C]

656. cholinephosphotransferase (1-18:1, 2-16:1), ER membrane (No1) (r_2531No1)
   0.0046975 prot_P22140 [cytoplasm] + pmet_r_2531 [endoplasmic reticulum membrane] => H+ [endoplasmic reticulum membrane] + CMP [endoplasmic reticulum membrane] + phosphatidylcholine (1-18:1, 2-16:1) [endoplasmic reticulum membrane]
   Genes: EPT1 [YHR123W]

657. cholinephosphotransferase (1-18:1, 2-16:1), ER membrane (No2) (r_2531No2)
   0.99562 prot_P17898 [cytoplasm] + pmet_r_2531 [endoplasmic reticulum membrane] => H+ [endoplasmic reticulum membrane] + CMP [endoplasmic reticulum membrane] + phosphatidylcholine (1-18:1, 2-16:1) [endoplasmic reticulum membrane]
   Genes: CPT1 [YNL130C]

658. CDP-diacylglycerol synthase (1-16:0, 2-18:1), ER membrane (No1) (r_2436No1)
   H+ [endoplasmic reticulum membrane] + phosphatidate (1-16:0, 2-18:1) [endoplasmic reticulum membrane] + CTP [endoplasmic reticulum membrane] + 3.1141e-05 prot_P38221 [cytoplasm] => diphosphate [endoplasmic reticulum membrane] + CDP-diacylglycerol (1-16:0, 2-18:1) [endoplasmic reticulum membrane]
   Genes: CDS1 [YBR029C]

659. PS synthase (1-16:0, 2-18:1), ER membrane (No1) (r_2450No1)
   CDP-diacylglycerol (1-16:0, 2-18:1) [endoplasmic reticulum membrane] + L-serine [endoplasmic reticulum membrane] + 8.547e-07 prot_P08456 [cytoplasm] => H+ [endoplasmic reticulum membrane] + CMP [endoplasmic reticulum membrane] + phosphatidyl-L-serine (1-16:0, 2-18:1) [endoplasmic reticulum membrane]
   Genes: CHO1 [YER026C]

660. CDP-diacylglycerol synthase (1-16:0, 2-18:1), ER membrane (reversible) (No1) (r_2436_REVNo1)
   diphosphate [endoplasmic reticulum membrane] + CDP-diacylglycerol (1-16:0, 2-18:1) [endoplasmic reticulum membrane] + 3.1141e-05 prot_P38221 [cytoplasm] => H+ [endoplasmic reticulum membrane] + phosphatidate (1-16:0, 2-18:1) [endoplasmic reticulum membrane] + CTP [endoplasmic reticulum membrane]
   Genes: CDS1 [YBR029C]

661. PA phosphatase (1-16:0, 2-18:1), ER membrane (No1) (r_2345No1)
   H2O [endoplasmic reticulum membrane] + phosphatidate (1-16:0, 2-18:1) [endoplasmic reticulum membrane] + 2.4002e-05 prot_P32567 [cytoplasm] => phosphate [endoplasmic reticulum membrane] + diglyceride (1-16:0, 2-18:1) [endoplasmic reticulum membrane]
   Genes: PAH1 [YMR165C]

662. DAG kinase (1-16:0, 2-18:1), ER membrane (No1) (r_2516No1)
   diglyceride (1-16:0, 2-18:1) [endoplasmic reticulum membrane] + CTP [endoplasmic reticulum membrane] + 1.3889e-05 prot_Q12382 [cytoplasm] => H+ [endoplasmic reticulum membrane] + phosphatidate (1-16:0, 2-18:1) [endoplasmic reticulum membrane] + CDP [endoplasmic reticulum membrane]
   Genes: DGK1 [YOR311C]

663. ethanolaminephosphotransferase (1-16:0, 2-18:1), ER membrane (No1) (r_2524No1)
   diglyceride (1-16:0, 2-18:1) [endoplasmic reticulum membrane] + CDP-ethanolamine [endoplasmic reticulum membrane] + 0.0046975 prot_P22140 [cytoplasm] => H+ [endoplasmic reticulum membrane] + CMP [endoplasmic reticulum membrane] + phosphatidylethanolamine (1-16:0, 2-18:1) [endoplasmic reticulum membrane]
   Genes: EPT1 [YHR123W]

664. PE methyltransferase (1-16:0, 2-18:1), ER membrane (arm) (arm_r_2492)
   S-adenosyl-L-methionine + phosphatidylethanolamine (1-16:0, 2-18:1) => pmet_r_2492  (endoplasmic reticulum membrane)
   Genes: CHO2 [YGR157W] or OPI3 [YJR073C]

665. PE methyltransferase (1-16:0, 2-18:1), ER membrane (No1) (r_2492No1)
   9.7012e-06 prot_P05374 [cytoplasm] + pmet_r_2492 [endoplasmic reticulum membrane] => H+ [endoplasmic reticulum membrane] + S-adenosyl-L-homocysteine [endoplasmic reticulum membrane] + phosphatidyl-N-methylethanolamine (1-16:0, 2-18:1) [endoplasmic reticulum membrane]
   Genes: CHO2 [YGR157W]

666. phosphatidyl-N-methylethanolamine methyltransferase (1-16:0, 2-18:1), ER membrane (No1) (r_2500No1)
   S-adenosyl-L-methionine [endoplasmic reticulum membrane] + phosphatidyl-N-methylethanolamine (1-16:0, 2-18:1) [endoplasmic reticulum membrane] + 9.7012e-06 prot_P05375 [cytoplasm] => H+ [endoplasmic reticulum membrane] + S-adenosyl-L-homocysteine [endoplasmic reticulum membrane] + phosphatidyl-N,N-dimethylethanolamine (1-16:0, 2-18:1) [endoplasmic reticulum membrane]
   Genes: OPI3 [YJR073C]

667. phosphatidyl-N,N-dimethylethanolamine methyltransferase (1-16:0, 2-18:1), ER membrane (No1) (r_2508No1)
   S-adenosyl-L-methionine [endoplasmic reticulum membrane] + phosphatidyl-N,N-dimethylethanolamine (1-16:0, 2-18:1) [endoplasmic reticulum membrane] + 9.7012e-06 prot_P05375 [cytoplasm] => H+ [endoplasmic reticulum membrane] + S-adenosyl-L-homocysteine [endoplasmic reticulum membrane] + phosphatidylcholine (1-16:0, 2-18:1) [endoplasmic reticulum membrane]
   Genes: OPI3 [YJR073C]

668. PE methyltransferase (1-16:0, 2-18:1), ER membrane (No2) (r_2492No2)
   9.7012e-06 prot_P05375 [cytoplasm] + pmet_r_2492 [endoplasmic reticulum membrane] => H+ [endoplasmic reticulum membrane] + S-adenosyl-L-homocysteine [endoplasmic reticulum membrane] + phosphatidyl-N-methylethanolamine (1-16:0, 2-18:1) [endoplasmic reticulum membrane]
   Genes: OPI3 [YJR073C]

669. cholinephosphotransferase (1-16:0, 2-18:1), ER membrane (arm) (arm_r_2532)
   diglyceride (1-16:0, 2-18:1) + CDP-choline => pmet_r_2532  (endoplasmic reticulum membrane)
   Genes: EPT1 [YHR123W] or CPT1 [YNL130C]

670. cholinephosphotransferase (1-16:0, 2-18:1), ER membrane (No1) (r_2532No1)
   0.0046975 prot_P22140 [cytoplasm] + pmet_r_2532 [endoplasmic reticulum membrane] => H+ [endoplasmic reticulum membrane] + CMP [endoplasmic reticulum membrane] + phosphatidylcholine (1-16:0, 2-18:1) [endoplasmic reticulum membrane]
   Genes: EPT1 [YHR123W]

671. cholinephosphotransferase (1-16:0, 2-18:1), ER membrane (No2) (r_2532No2)
   0.99562 prot_P17898 [cytoplasm] + pmet_r_2532 [endoplasmic reticulum membrane] => H+ [endoplasmic reticulum membrane] + CMP [endoplasmic reticulum membrane] + phosphatidylcholine (1-16:0, 2-18:1) [endoplasmic reticulum membrane]
   Genes: CPT1 [YNL130C]

672. CDP-diacylglycerol synthase (1-16:1, 2-18:1), ER membrane (No1) (r_2437No1)
   H+ [endoplasmic reticulum membrane] + phosphatidate (1-16:1, 2-18:1) [endoplasmic reticulum membrane] + CTP [endoplasmic reticulum membrane] + 3.1141e-05 prot_P38221 [cytoplasm] => diphosphate [endoplasmic reticulum membrane] + CDP-diacylglycerol (1-16:1, 2-18:1) [endoplasmic reticulum membrane]
   Genes: CDS1 [YBR029C]

673. PS synthase (1-16:1, 2-18:1), ER membrane (No1) (r_2451No1)
   CDP-diacylglycerol (1-16:1, 2-18:1) [endoplasmic reticulum membrane] + L-serine [endoplasmic reticulum membrane] + 8.547e-07 prot_P08456 [cytoplasm] => H+ [endoplasmic reticulum membrane] + CMP [endoplasmic reticulum membrane] + phosphatidyl-L-serine (1-16:1, 2-18:1) [endoplasmic reticulum membrane]
   Genes: CHO1 [YER026C]

674. CDP-diacylglycerol synthase (1-16:1, 2-18:1), ER membrane (reversible) (No1) (r_2437_REVNo1)
   diphosphate [endoplasmic reticulum membrane] + CDP-diacylglycerol (1-16:1, 2-18:1) [endoplasmic reticulum membrane] + 3.1141e-05 prot_P38221 [cytoplasm] => H+ [endoplasmic reticulum membrane] + phosphatidate (1-16:1, 2-18:1) [endoplasmic reticulum membrane] + CTP [endoplasmic reticulum membrane]
   Genes: CDS1 [YBR029C]

675. PA phosphatase (1-16:1, 2-18:1), ER membrane (No1) (r_2347No1)
   H2O [endoplasmic reticulum membrane] + phosphatidate (1-16:1, 2-18:1) [endoplasmic reticulum membrane] + 2.4002e-05 prot_P32567 [cytoplasm] => phosphate [endoplasmic reticulum membrane] + diglyceride (1-16:1, 2-18:1) [endoplasmic reticulum membrane]
   Genes: PAH1 [YMR165C]

676. DAG kinase (1-16:1, 2-18:1), ER membrane (No1) (r_2517No1)
   diglyceride (1-16:1, 2-18:1) [endoplasmic reticulum membrane] + CTP [endoplasmic reticulum membrane] + 1.3889e-05 prot_Q12382 [cytoplasm] => H+ [endoplasmic reticulum membrane] + phosphatidate (1-16:1, 2-18:1) [endoplasmic reticulum membrane] + CDP [endoplasmic reticulum membrane]
   Genes: DGK1 [YOR311C]

677. ethanolaminephosphotransferase (1-16:1, 2-18:1), ER membrane (No1) (r_2525No1)
   diglyceride (1-16:1, 2-18:1) [endoplasmic reticulum membrane] + CDP-ethanolamine [endoplasmic reticulum membrane] + 0.0046975 prot_P22140 [cytoplasm] => H+ [endoplasmic reticulum membrane] + CMP [endoplasmic reticulum membrane] + phosphatidylethanolamine (1-16:1, 2-18:1) [endoplasmic reticulum membrane]
   Genes: EPT1 [YHR123W]

678. PE methyltransferase (1-16:1, 2-18:1), ER membrane (arm) (arm_r_2493)
   S-adenosyl-L-methionine + phosphatidylethanolamine (1-16:1, 2-18:1) => pmet_r_2493  (endoplasmic reticulum membrane)
   Genes: CHO2 [YGR157W] or OPI3 [YJR073C]

679. PE methyltransferase (1-16:1, 2-18:1), ER membrane (No1) (r_2493No1)
   9.7012e-06 prot_P05374 [cytoplasm] + pmet_r_2493 [endoplasmic reticulum membrane] => H+ [endoplasmic reticulum membrane] + S-adenosyl-L-homocysteine [endoplasmic reticulum membrane] + phosphatidyl-N-methylethanolamine (1-16:1, 2-18:1) [endoplasmic reticulum membrane]
   Genes: CHO2 [YGR157W]

680. phosphatidyl-N-methylethanolamine methyltransferase (1-16:1, 2-18:1), ER membrane (No1) (r_2501No1)
   S-adenosyl-L-methionine [endoplasmic reticulum membrane] + phosphatidyl-N-methylethanolamine (1-16:1, 2-18:1) [endoplasmic reticulum membrane] + 9.7012e-06 prot_P05375 [cytoplasm] => H+ [endoplasmic reticulum membrane] + S-adenosyl-L-homocysteine [endoplasmic reticulum membrane] + phosphatidyl-N,N-dimethylethanolamine (1-16:1, 2-18:1) [endoplasmic reticulum membrane]
   Genes: OPI3 [YJR073C]

681. phosphatidyl-N,N-dimethylethanolamine methyltransferase (1-16:1, 2-18:1), ER membrane (No1) (r_2509No1)
   S-adenosyl-L-methionine [endoplasmic reticulum membrane] + phosphatidyl-N,N-dimethylethanolamine (1-16:1, 2-18:1) [endoplasmic reticulum membrane] + 9.7012e-06 prot_P05375 [cytoplasm] => H+ [endoplasmic reticulum membrane] + S-adenosyl-L-homocysteine [endoplasmic reticulum membrane] + phosphatidylcholine (1-16:1, 2-18:1) [endoplasmic reticulum membrane]
   Genes: OPI3 [YJR073C]

682. PE methyltransferase (1-16:1, 2-18:1), ER membrane (No2) (r_2493No2)
   9.7012e-06 prot_P05375 [cytoplasm] + pmet_r_2493 [endoplasmic reticulum membrane] => H+ [endoplasmic reticulum membrane] + S-adenosyl-L-homocysteine [endoplasmic reticulum membrane] + phosphatidyl-N-methylethanolamine (1-16:1, 2-18:1) [endoplasmic reticulum membrane]
   Genes: OPI3 [YJR073C]

683. cholinephosphotransferase (1-16:1, 2-18:1), ER membrane (arm) (arm_r_2533)
   diglyceride (1-16:1, 2-18:1) + CDP-choline => pmet_r_2533  (endoplasmic reticulum membrane)
   Genes: EPT1 [YHR123W] or CPT1 [YNL130C]

684. cholinephosphotransferase (1-16:1, 2-18:1), ER membrane (No1) (r_2533No1)
   0.0046975 prot_P22140 [cytoplasm] + pmet_r_2533 [endoplasmic reticulum membrane] => H+ [endoplasmic reticulum membrane] + CMP [endoplasmic reticulum membrane] + phosphatidylcholine (1-16:1, 2-18:1) [endoplasmic reticulum membrane]
   Genes: EPT1 [YHR123W]

685. cholinephosphotransferase (1-16:1, 2-18:1), ER membrane (No2) (r_2533No2)
   0.99562 prot_P17898 [cytoplasm] + pmet_r_2533 [endoplasmic reticulum membrane] => H+ [endoplasmic reticulum membrane] + CMP [endoplasmic reticulum membrane] + phosphatidylcholine (1-16:1, 2-18:1) [endoplasmic reticulum membrane]
   Genes: CPT1 [YNL130C]

686. CDP-diacylglycerol synthase (1-18:0, 2-18:1), ER membrane (No1) (r_2438No1)
   H+ [endoplasmic reticulum membrane] + phosphatidate (1-18:0, 2-18:1) [endoplasmic reticulum membrane] + CTP [endoplasmic reticulum membrane] + 3.1141e-05 prot_P38221 [cytoplasm] => diphosphate [endoplasmic reticulum membrane] + CDP-diacylglycerol (1-18:0, 2-18:1) [endoplasmic reticulum membrane]
   Genes: CDS1 [YBR029C]

687. PS synthase (1-18:0, 2-18:1), ER membrane (No1) (r_2452No1)
   CDP-diacylglycerol (1-18:0, 2-18:1) [endoplasmic reticulum membrane] + L-serine [endoplasmic reticulum membrane] + 8.547e-07 prot_P08456 [cytoplasm] => H+ [endoplasmic reticulum membrane] + CMP [endoplasmic reticulum membrane] + phosphatidyl-L-serine (1-18:0, 2-18:1) [endoplasmic reticulum membrane]
   Genes: CHO1 [YER026C]

688. CDP-diacylglycerol synthase (1-18:0, 2-18:1), ER membrane (reversible) (No1) (r_2438_REVNo1)
   diphosphate [endoplasmic reticulum membrane] + CDP-diacylglycerol (1-18:0, 2-18:1) [endoplasmic reticulum membrane] + 3.1141e-05 prot_P38221 [cytoplasm] => H+ [endoplasmic reticulum membrane] + phosphatidate (1-18:0, 2-18:1) [endoplasmic reticulum membrane] + CTP [endoplasmic reticulum membrane]
   Genes: CDS1 [YBR029C]

689. PA phosphatase (1-18:0, 2-18:1), ER membrane (No1) (r_2349No1)
   H2O [endoplasmic reticulum membrane] + phosphatidate (1-18:0, 2-18:1) [endoplasmic reticulum membrane] + 2.4002e-05 prot_P32567 [cytoplasm] => phosphate [endoplasmic reticulum membrane] + diglyceride (1-18:0, 2-18:1) [endoplasmic reticulum membrane]
   Genes: PAH1 [YMR165C]

690. DAG kinase (1-18:0, 2-18:1), ER membrane (No1) (r_2518No1)
   diglyceride (1-18:0, 2-18:1) [endoplasmic reticulum membrane] + CTP [endoplasmic reticulum membrane] + 1.3889e-05 prot_Q12382 [cytoplasm] => H+ [endoplasmic reticulum membrane] + phosphatidate (1-18:0, 2-18:1) [endoplasmic reticulum membrane] + CDP [endoplasmic reticulum membrane]
   Genes: DGK1 [YOR311C]

691. ethanolaminephosphotransferase (1-18:0, 2-18:1), ER membrane (No1) (r_2526No1)
   diglyceride (1-18:0, 2-18:1) [endoplasmic reticulum membrane] + CDP-ethanolamine [endoplasmic reticulum membrane] + 0.0046975 prot_P22140 [cytoplasm] => H+ [endoplasmic reticulum membrane] + CMP [endoplasmic reticulum membrane] + phosphatidylethanolamine (1-18:0, 2-18:1) [endoplasmic reticulum membrane]
   Genes: EPT1 [YHR123W]

692. PE methyltransferase (1-18:0, 2-18:1), ER membrane (arm) (arm_r_2494)
   S-adenosyl-L-methionine + phosphatidylethanolamine (1-18:0, 2-18:1) => pmet_r_2494  (endoplasmic reticulum membrane)
   Genes: CHO2 [YGR157W] or OPI3 [YJR073C]

693. PE methyltransferase (1-18:0, 2-18:1), ER membrane (No1) (r_2494No1)
   9.7012e-06 prot_P05374 [cytoplasm] + pmet_r_2494 [endoplasmic reticulum membrane] => H+ [endoplasmic reticulum membrane] + S-adenosyl-L-homocysteine [endoplasmic reticulum membrane] + phosphatidyl-N-methylethanolamine (1-18:0, 2-18:1) [endoplasmic reticulum membrane]
   Genes: CHO2 [YGR157W]

694. phosphatidyl-N-methylethanolamine methyltransferase (1-18:0, 2-18:1), ER membrane (No1) (r_2502No1)
   S-adenosyl-L-methionine [endoplasmic reticulum membrane] + phosphatidyl-N-methylethanolamine (1-18:0, 2-18:1) [endoplasmic reticulum membrane] + 9.7012e-06 prot_P05375 [cytoplasm] => H+ [endoplasmic reticulum membrane] + S-adenosyl-L-homocysteine [endoplasmic reticulum membrane] + phosphatidyl-N,N-dimethylethanolamine (1-18:0, 2-18:1) [endoplasmic reticulum membrane]
   Genes: OPI3 [YJR073C]

695. phosphatidyl-N,N-dimethylethanolamine methyltransferase (1-18:0, 2-18:1), ER membrane (No1) (r_2510No1)
   S-adenosyl-L-methionine [endoplasmic reticulum membrane] + phosphatidyl-N,N-dimethylethanolamine (1-18:0, 2-18:1) [endoplasmic reticulum membrane] + 9.7012e-06 prot_P05375 [cytoplasm] => H+ [endoplasmic reticulum membrane] + S-adenosyl-L-homocysteine [endoplasmic reticulum membrane] + phosphatidylcholine (1-18:0, 2-18:1) [endoplasmic reticulum membrane]
   Genes: OPI3 [YJR073C]

696. PE methyltransferase (1-18:0, 2-18:1), ER membrane (No2) (r_2494No2)
   9.7012e-06 prot_P05375 [cytoplasm] + pmet_r_2494 [endoplasmic reticulum membrane] => H+ [endoplasmic reticulum membrane] + S-adenosyl-L-homocysteine [endoplasmic reticulum membrane] + phosphatidyl-N-methylethanolamine (1-18:0, 2-18:1) [endoplasmic reticulum membrane]
   Genes: OPI3 [YJR073C]

697. cholinephosphotransferase (1-18:0, 2-18:1), ER membrane (arm) (arm_r_2534)
   diglyceride (1-18:0, 2-18:1) + CDP-choline => pmet_r_2534  (endoplasmic reticulum membrane)
   Genes: EPT1 [YHR123W] or CPT1 [YNL130C]

698. cholinephosphotransferase (1-18:0, 2-18:1), ER membrane (No1) (r_2534No1)
   0.0046975 prot_P22140 [cytoplasm] + pmet_r_2534 [endoplasmic reticulum membrane] => H+ [endoplasmic reticulum membrane] + CMP [endoplasmic reticulum membrane] + phosphatidylcholine (1-18:0, 2-18:1) [endoplasmic reticulum membrane]
   Genes: EPT1 [YHR123W]

699. cholinephosphotransferase (1-18:0, 2-18:1), ER membrane (No2) (r_2534No2)
   0.99562 prot_P17898 [cytoplasm] + pmet_r_2534 [endoplasmic reticulum membrane] => H+ [endoplasmic reticulum membrane] + CMP [endoplasmic reticulum membrane] + phosphatidylcholine (1-18:0, 2-18:1) [endoplasmic reticulum membrane]
   Genes: CPT1 [YNL130C]

700. CDP-diacylglycerol synthase (1-18:1, 2-18:1), ER membrane (No1) (r_2439No1)
   H+ [endoplasmic reticulum membrane] + phosphatidate (1-18:1, 2-18:1) [endoplasmic reticulum membrane] + CTP [endoplasmic reticulum membrane] + 3.1141e-05 prot_P38221 [cytoplasm] => diphosphate [endoplasmic reticulum membrane] + CDP-diacylglycerol (1-18:1, 2-18:1) [endoplasmic reticulum membrane]
   Genes: CDS1 [YBR029C]

701. PS synthase (1-18:1, 2-18:1), ER membrane (No1) (r_2453No1)
   CDP-diacylglycerol (1-18:1, 2-18:1) [endoplasmic reticulum membrane] + L-serine [endoplasmic reticulum membrane] + 8.547e-07 prot_P08456 [cytoplasm] => H+ [endoplasmic reticulum membrane] + CMP [endoplasmic reticulum membrane] + phosphatidyl-L-serine (1-18:1, 2-18:1) [endoplasmic reticulum membrane]
   Genes: CHO1 [YER026C]

702. CDP-diacylglycerol synthase (1-18:1, 2-18:1), ER membrane (reversible) (No1) (r_2439_REVNo1)
   diphosphate [endoplasmic reticulum membrane] + CDP-diacylglycerol (1-18:1, 2-18:1) [endoplasmic reticulum membrane] + 3.1141e-05 prot_P38221 [cytoplasm] => H+ [endoplasmic reticulum membrane] + phosphatidate (1-18:1, 2-18:1) [endoplasmic reticulum membrane] + CTP [endoplasmic reticulum membrane]
   Genes: CDS1 [YBR029C]

703. PA phosphatase (1-18:1, 2-18:1), ER membrane (No1) (r_2351No1)
   H2O [endoplasmic reticulum membrane] + phosphatidate (1-18:1, 2-18:1) [endoplasmic reticulum membrane] + 2.4002e-05 prot_P32567 [cytoplasm] => phosphate [endoplasmic reticulum membrane] + diglyceride (1-18:1, 2-18:1) [endoplasmic reticulum membrane]
   Genes: PAH1 [YMR165C]

704. DAG kinase (1-18:1, 2-18:1), ER membrane (No1) (r_2519No1)
   diglyceride (1-18:1, 2-18:1) [endoplasmic reticulum membrane] + CTP [endoplasmic reticulum membrane] + 1.3889e-05 prot_Q12382 [cytoplasm] => H+ [endoplasmic reticulum membrane] + phosphatidate (1-18:1, 2-18:1) [endoplasmic reticulum membrane] + CDP [endoplasmic reticulum membrane]
   Genes: DGK1 [YOR311C]

705. ethanolaminephosphotransferase (1-18:1, 2-18:1), ER membrane (No1) (r_2527No1)
   diglyceride (1-18:1, 2-18:1) [endoplasmic reticulum membrane] + CDP-ethanolamine [endoplasmic reticulum membrane] + 0.0046975 prot_P22140 [cytoplasm] => H+ [endoplasmic reticulum membrane] + CMP [endoplasmic reticulum membrane] + phosphatidylethanolamine (1-18:1, 2-18:1) [endoplasmic reticulum membrane]
   Genes: EPT1 [YHR123W]

706. PE methyltransferase (1-18:1, 2-18:1), ER membrane (arm) (arm_r_2495)
   S-adenosyl-L-methionine + phosphatidylethanolamine (1-18:1, 2-18:1) => pmet_r_2495  (endoplasmic reticulum membrane)
   Genes: CHO2 [YGR157W] or OPI3 [YJR073C]

707. PE methyltransferase (1-18:1, 2-18:1), ER membrane (No1) (r_2495No1)
   9.7012e-06 prot_P05374 [cytoplasm] + pmet_r_2495 [endoplasmic reticulum membrane] => H+ [endoplasmic reticulum membrane] + S-adenosyl-L-homocysteine [endoplasmic reticulum membrane] + phosphatidyl-N-methylethanolamine (1-18:1, 2-18:1) [endoplasmic reticulum membrane]
   Genes: CHO2 [YGR157W]

708. phosphatidyl-N-methylethanolamine methyltransferase (1-18:1, 2-18:1), ER membrane (No1) (r_2503No1)
   S-adenosyl-L-methionine [endoplasmic reticulum membrane] + phosphatidyl-N-methylethanolamine (1-18:1, 2-18:1) [endoplasmic reticulum membrane] + 9.7012e-06 prot_P05375 [cytoplasm] => H+ [endoplasmic reticulum membrane] + S-adenosyl-L-homocysteine [endoplasmic reticulum membrane] + phosphatidyl-N,N-dimethylethanolamine (1-18:1, 2-18:1) [endoplasmic reticulum membrane]
   Genes: OPI3 [YJR073C]

709. phosphatidyl-N,N-dimethylethanolamine methyltransferase (1-18:1, 2-18:1), ER membrane (No1) (r_2511No1)
   S-adenosyl-L-methionine [endoplasmic reticulum membrane] + phosphatidyl-N,N-dimethylethanolamine (1-18:1, 2-18:1) [endoplasmic reticulum membrane] + 9.7012e-06 prot_P05375 [cytoplasm] => H+ [endoplasmic reticulum membrane] + S-adenosyl-L-homocysteine [endoplasmic reticulum membrane] + phosphatidylcholine (1-18:1, 2-18:1) [endoplasmic reticulum membrane]
   Genes: OPI3 [YJR073C]

710. PE methyltransferase (1-18:1, 2-18:1), ER membrane (No2) (r_2495No2)
   9.7012e-06 prot_P05375 [cytoplasm] + pmet_r_2495 [endoplasmic reticulum membrane] => H+ [endoplasmic reticulum membrane] + S-adenosyl-L-homocysteine [endoplasmic reticulum membrane] + phosphatidyl-N-methylethanolamine (1-18:1, 2-18:1) [endoplasmic reticulum membrane]
   Genes: OPI3 [YJR073C]

711. cholinephosphotransferase (1-18:1, 2-18:1), ER membrane (arm) (arm_r_2535)
   diglyceride (1-18:1, 2-18:1) + CDP-choline => pmet_r_2535  (endoplasmic reticulum membrane)
   Genes: EPT1 [YHR123W] or CPT1 [YNL130C]

712. cholinephosphotransferase (1-18:1, 2-18:1), ER membrane (No1) (r_2535No1)
   0.0046975 prot_P22140 [cytoplasm] + pmet_r_2535 [endoplasmic reticulum membrane] => H+ [endoplasmic reticulum membrane] + CMP [endoplasmic reticulum membrane] + phosphatidylcholine (1-18:1, 2-18:1) [endoplasmic reticulum membrane]
   Genes: EPT1 [YHR123W]

713. cholinephosphotransferase (1-18:1, 2-18:1), ER membrane (No2) (r_2535No2)
   0.99562 prot_P17898 [cytoplasm] + pmet_r_2535 [endoplasmic reticulum membrane] => H+ [endoplasmic reticulum membrane] + CMP [endoplasmic reticulum membrane] + phosphatidylcholine (1-18:1, 2-18:1) [endoplasmic reticulum membrane]
   Genes: CPT1 [YNL130C]

714. ethanolaminephosphotransferase (1-18:0, 2-16:1), ER membrane (No1) (r_2522No1)
   diglyceride (1-18:0, 2-16:1) [endoplasmic reticulum membrane] + CDP-ethanolamine [endoplasmic reticulum membrane] + 0.0046975 prot_P22140 [cytoplasm] => H+ [endoplasmic reticulum membrane] + CMP [endoplasmic reticulum membrane] + phosphatidylethanolamine (1-18:0, 2-16:1) [endoplasmic reticulum membrane]
   Genes: EPT1 [YHR123W]

715. PE methyltransferase (1-18:0, 2-16:1), ER membrane (arm) (arm_r_2490)
   S-adenosyl-L-methionine + phosphatidylethanolamine (1-18:0, 2-16:1) => pmet_r_2490  (endoplasmic reticulum membrane)
   Genes: CHO2 [YGR157W] or OPI3 [YJR073C]

716. PE methyltransferase (1-18:0, 2-16:1), ER membrane (No1) (r_2490No1)
   9.7012e-06 prot_P05374 [cytoplasm] + pmet_r_2490 [endoplasmic reticulum membrane] => H+ [endoplasmic reticulum membrane] + S-adenosyl-L-homocysteine [endoplasmic reticulum membrane] + phosphatidyl-N-methylethanolamine (1-18:0, 2-16:1) [endoplasmic reticulum membrane]
   Genes: CHO2 [YGR157W]

717. phosphatidyl-N-methylethanolamine methyltransferase (1-18:0, 2-16:1), ER membrane (No1) (r_2498No1)
   S-adenosyl-L-methionine [endoplasmic reticulum membrane] + phosphatidyl-N-methylethanolamine (1-18:0, 2-16:1) [endoplasmic reticulum membrane] + 9.7012e-06 prot_P05375 [cytoplasm] => H+ [endoplasmic reticulum membrane] + S-adenosyl-L-homocysteine [endoplasmic reticulum membrane] + phosphatidyl-N,N-dimethylethanolamine (1-18:0, 2-16:1) [endoplasmic reticulum membrane]
   Genes: OPI3 [YJR073C]

718. phosphatidyl-N,N-dimethylethanolamine methyltransferase (1-18:0, 2-16:1), ER membrane (No1) (r_2506No1)
   S-adenosyl-L-methionine [endoplasmic reticulum membrane] + phosphatidyl-N,N-dimethylethanolamine (1-18:0, 2-16:1) [endoplasmic reticulum membrane] + 9.7012e-06 prot_P05375 [cytoplasm] => H+ [endoplasmic reticulum membrane] + S-adenosyl-L-homocysteine [endoplasmic reticulum membrane] + phosphatidylcholine (1-18:0, 2-16:1) [endoplasmic reticulum membrane]
   Genes: OPI3 [YJR073C]

719. PE methyltransferase (1-18:0, 2-16:1), ER membrane (No2) (r_2490No2)
   9.7012e-06 prot_P05375 [cytoplasm] + pmet_r_2490 [endoplasmic reticulum membrane] => H+ [endoplasmic reticulum membrane] + S-adenosyl-L-homocysteine [endoplasmic reticulum membrane] + phosphatidyl-N-methylethanolamine (1-18:0, 2-16:1) [endoplasmic reticulum membrane]
   Genes: OPI3 [YJR073C]

720. cholinephosphotransferase (1-18:0, 2-16:1), ER membrane (arm) (arm_r_2530)
   diglyceride (1-18:0, 2-16:1) + CDP-choline => pmet_r_2530  (endoplasmic reticulum membrane)
   Genes: EPT1 [YHR123W] or CPT1 [YNL130C]

721. cholinephosphotransferase (1-18:0, 2-16:1), ER membrane (No1) (r_2530No1)
   0.0046975 prot_P22140 [cytoplasm] + pmet_r_2530 [endoplasmic reticulum membrane] => H+ [endoplasmic reticulum membrane] + CMP [endoplasmic reticulum membrane] + phosphatidylcholine (1-18:0, 2-16:1) [endoplasmic reticulum membrane]
   Genes: EPT1 [YHR123W]

722. cholinephosphotransferase (1-18:0, 2-16:1), ER membrane (No2) (r_2530No2)
   0.99562 prot_P17898 [cytoplasm] + pmet_r_2530 [endoplasmic reticulum membrane] => H+ [endoplasmic reticulum membrane] + CMP [endoplasmic reticulum membrane] + phosphatidylcholine (1-18:0, 2-16:1) [endoplasmic reticulum membrane]
   Genes: CPT1 [YNL130C]

723. 1-acyl-sn-glycerol-3-phosphate acyltransferase (1-18:0, 2-18:1), ER membrane (arm) (arm_r_2337)
   oleoyl-CoA + 1-acyl-sn-glycerol 3-phosphate (18:0) => pmet_r_2337  (endoplasmic reticulum membrane)
   Genes: SLC1 [YDL052C] or ALE1 [YOR175C]

724. 1-acyl-sn-glycerol-3-phosphate acyltransferase (1-18:0, 2-18:1), ER membrane (No1) (r_2337No1)
   0.0037037 prot_P33333 [cytoplasm] + pmet_r_2337 [endoplasmic reticulum membrane] => coenzyme A [endoplasmic reticulum membrane] + phosphatidate (1-18:0, 2-18:1) [endoplasmic reticulum membrane]
   Genes: SLC1 [YDL052C]

725. 1-acyl-sn-glycerol-3-phosphate acyltransferase (1-18:0, 2-18:1), ER membrane (No2) (r_2337No2)
   8.2305e-06 prot_Q08548 [cytoplasm] + pmet_r_2337 [endoplasmic reticulum membrane] => coenzyme A [endoplasmic reticulum membrane] + phosphatidate (1-18:0, 2-18:1) [endoplasmic reticulum membrane]
   Genes: ALE1 [YOR175C]

726. dihydroxyacetone phosphate acyltransferase (18:0), ER membrane (No1) (r_2314No1)
   stearoyl-CoA [endoplasmic reticulum membrane] + dihydroxyacetone phosphate [endoplasmic reticulum membrane] + 0.0030259 prot_P36148 [cytoplasm] => coenzyme A [endoplasmic reticulum membrane] + acylglycerone phosphate (18:0) [endoplasmic reticulum membrane]
   Genes: GPT2 [YKR067W]

727. B-hydroxyacyl-CoA dehydratase (trans-octadec-2-enoyl-CoA) (reversible) (No1) (r_2170_REVNo1)
   H2O [endoplasmic reticulum membrane] + trans-octadec-2-enoyl-CoA [endoplasmic reticulum membrane] + 2.9551e-10 prot_P40857 [cytoplasm] => 3-hydroxyoctadecanoyl-CoA [endoplasmic reticulum membrane]
   Genes: PHS1 [YJL097W]

728. glycerol-3-phosphate acyltransferase (16:0), ER membrane (arm) (arm_r_2308)
   palmitoyl-CoA + glycerol 3-phosphate => pmet_r_2308  (endoplasmic reticulum membrane)
   Genes: SCT1 [YBL011W] or GPT2 [YKR067W]

729. glycerol-3-phosphate acyltransferase (16:0), ER membrane (No1) (r_2308No1)
   pmet_r_2308 [endoplasmic reticulum membrane] + 0.0030259 prot_P32784 [cytoplasm] => coenzyme A [endoplasmic reticulum membrane] + 1-acyl-sn-glycerol 3-phosphate (16:0) [endoplasmic reticulum membrane]
   Genes: SCT1 [YBL011W]

730. 1-acyl-sn-glycerol-3-phosphate acyltransferase (1-16:0, 2-16:1), ER membrane (No1) (r_2332No1)
   palmitoleoyl-CoA(4-) [endoplasmic reticulum membrane] + 1-acyl-sn-glycerol 3-phosphate (16:0) [endoplasmic reticulum membrane] + 8.2305e-06 prot_Q08548 [cytoplasm] => coenzyme A [endoplasmic reticulum membrane] + phosphatidate (1-16:0, 2-16:1) [endoplasmic reticulum membrane]
   Genes: ALE1 [YOR175C]

731. 1-acyl-sn-glycerol-3-phosphate acyltransferase (1-16:0, 2-18:1), ER membrane (arm) (arm_r_2333)
   oleoyl-CoA + 1-acyl-sn-glycerol 3-phosphate (16:0) => pmet_r_2333  (endoplasmic reticulum membrane)
   Genes: SLC1 [YDL052C] or ALE1 [YOR175C]

732. 1-acyl-sn-glycerol-3-phosphate acyltransferase (1-16:0, 2-18:1), ER membrane (No1) (r_2333No1)
   pmet_r_2333 [endoplasmic reticulum membrane] + 0.0037037 prot_P33333 [cytoplasm] => coenzyme A [endoplasmic reticulum membrane] + phosphatidate (1-16:0, 2-18:1) [endoplasmic reticulum membrane]
   Genes: SLC1 [YDL052C]

733. 1-acyl-sn-glycerol-3-phosphate acyltransferase (1-16:0, 2-18:1), ER membrane (No2) (r_2333No2)
   8.2305e-06 prot_Q08548 [cytoplasm] + pmet_r_2333 [endoplasmic reticulum membrane] => coenzyme A [endoplasmic reticulum membrane] + phosphatidate (1-16:0, 2-18:1) [endoplasmic reticulum membrane]
   Genes: ALE1 [YOR175C]

734. glycerol-3-phosphate acyltransferase (16:0), ER membrane (No2) (r_2308No2)
   pmet_r_2308 [endoplasmic reticulum membrane] + 0.0030259 prot_P36148 [cytoplasm] => coenzyme A [endoplasmic reticulum membrane] + 1-acyl-sn-glycerol 3-phosphate (16:0) [endoplasmic reticulum membrane]
   Genes: GPT2 [YKR067W]

735. dihydroxyacetone phosphate acyltransferase (16:0), ER membrane (arm) (arm_r_2312)
   palmitoyl-CoA + dihydroxyacetone phosphate => pmet_r_2312  (endoplasmic reticulum membrane)
   Genes: SCT1 [YBL011W] or GPT2 [YKR067W]

736. dihydroxyacetone phosphate acyltransferase (16:0), ER membrane (No1) (r_2312No1)
   0.0030259 prot_P32784 [cytoplasm] + pmet_r_2312 [endoplasmic reticulum membrane] => coenzyme A [endoplasmic reticulum membrane] + acylglycerone phosphate (16:0) [endoplasmic reticulum membrane]
   Genes: SCT1 [YBL011W]